Biosynthesis of secondary metabolites - Corynebacterium marinum (part 1 of 2)
KEGG pathway cmq01110
Organism: Corynebacterium marinum (Prokaryotes > Bacteria > Actinomycetota > Corynebacterium)
Genes are placed on KEGG's reference pathway by orthology. The organism may not use every step.
Class: Pathway map

[Valine/isoleucine biosynthesis, pyruvate => valine / 2-oxobutanoate => isoleucine (module M00019, complete in this genome)]
Step 1: Pyruvate <=> (S)-2-Acetolactate. (S)-2-Acetolactate + CO2 <=> 2 Pyruvate (R00226, EC 2.2.1.6). Catalysed by acetolactate synthase I/II/III large subunit: ilvB (B840_05320), B840_12280; acetolactate synthase I/III small subunit: ilvH (B840_05325).
Step 2: (S)-2-Acetolactate <=> 3-Hydroxy-3-methyl-2-oxobutanoic acid (R05071, EC 1.1.1.86). Catalysed by ketol-acid reductoisomerase: ilvC (B840_05330).
Step 3: 3-Hydroxy-3-methyl-2-oxobutanoic acid <=> (R)-2,3-Dihydroxy-3-methylbutanoate. (R)-2,3-Dihydroxy-3-methylbutanoate + NADP+ <=> 3-Hydroxy-3-methyl-2-oxobutanoic acid + NADPH + H+ (R04440, EC 1.1.1.86). Catalysed by ketol-acid reductoisomerase: ilvC.
* Alternative to steps 2-3: (S)-2-Acetolactate => (R)-2,3-Dihydroxy-3-methylbutanoate. (R)-2,3-Dihydroxy-3-methylbutanoate + NADP+ <=> (S)-2-Acetolactate + NADPH + H+ (R04439, EC 1.1.1.86). Catalysed by ketol-acid reductoisomerase: ilvC.
Step 4: (R)-2,3-Dihydroxy-3-methylbutanoate <=> 3-Methyl-2-oxobutanoic acid. (R)-2,3-Dihydroxy-3-methylbutanoate <=> 3-Methyl-2-oxobutanoic acid + H2O (R04441, EC 4.2.1.9). Catalysed by dihydroxy-acid dehydratase: ilvD2 (B840_02920), ilvD (B840_05305).
Step 5: 3-Methyl-2-oxobutanoic acid <=> L-Valine. L-Valine + 2-Oxoglutarate <=> 3-Methyl-2-oxobutanoic acid + L-Glutamate (R01214, EC 2.6.1.42). Catalysed by branched-chain amino acid aminotransferase: ilvE (B840_08525).
Step 6: New starting compound: 2-Oxobutanoate <=> (S)-2-Aceto-2-hydroxybutanoate. Pyruvate + 2-Oxobutanoate <=> (S)-2-Aceto-2-hydroxybutanoate + CO2 (R08648, EC 2.2.1.6). Catalysed by acetolactate synthase I/II/III large subunit: ilvB, B840_12280; acetolactate synthase I/III small subunit: ilvH.
Step 7: (S)-2-Aceto-2-hydroxybutanoate <=> (R)-3-Hydroxy-3-methyl-2-oxopentanoate (R05069, EC 1.1.1.86). Catalysed by ketol-acid reductoisomerase: ilvC.
Step 8: (R)-3-Hydroxy-3-methyl-2-oxopentanoate <=> (R)-2,3-Dihydroxy-3-methylpentanoate. (R)-2,3-Dihydroxy-3-methylpentanoate + NADP+ <=> (R)-3-Hydroxy-3-methyl-2-oxopentanoate + NADPH + H+ (R05068, EC 1.1.1.86). Catalysed by ketol-acid reductoisomerase: ilvC.
Step 9: (R)-2,3-Dihydroxy-3-methylpentanoate <=> (S)-3-Methyl-2-oxopentanoic acid. (R)-2,3-Dihydroxy-3-methylpentanoate <=> (S)-3-Methyl-2-oxopentanoic acid + H2O (R05070, EC 4.2.1.9). Catalysed by dihydroxy-acid dehydratase: ilvD2, ilvD.
Step 10: (S)-3-Methyl-2-oxopentanoic acid <=> L-Isoleucine. L-Isoleucine + 2-Oxoglutarate <=> (S)-3-Methyl-2-oxopentanoic acid + L-Glutamate (R02199, EC 2.6.1.42). Catalysed by branched-chain amino acid aminotransferase: ilvE.

[Histidine biosynthesis, PRPP => histidine (module M00026, complete in this genome)]
Step 1: 5-Phospho-alpha-D-ribose 1-diphosphate <=> 1-(5-Phospho-D-ribosyl)-ATP. 1-(5-Phospho-D-ribosyl)-ATP + Diphosphate <=> ATP + 5-Phospho-alpha-D-ribose 1-diphosphate (R01071, EC 2.4.2.17). Catalysed by ATP phosphoribosyltransferase: hisG (B840_06320).
Step 2: 1-(5-Phospho-D-ribosyl)-ATP <=> Phosphoribosyl-AMP. 1-(5-Phospho-D-ribosyl)-ATP + H2O <=> Phosphoribosyl-AMP + Diphosphate (R04035, EC 3.6.1.31). Catalysed by phosphoribosyl-ATP pyrophosphohydrolase: B840_06325.
Step 3: Phosphoribosyl-AMP <=> 5-(5-Phospho-D-ribosylaminoformimino)-1-(5-phosphoribosyl)-imidazole-4-carboxamide. Phosphoribosyl-AMP + H2O <=> 5-(5-Phospho-D-ribosylaminoformimino)-1-(5-phosphoribosyl)-imidazole-4-carboxamide (R04037, EC 3.5.4.19). Catalysed by phosphoribosyl-AMP cyclohydrolase: hisI (B840_08065).
Step 4: 5-(5-Phospho-D-ribosylaminoformimino)-1-(5-phosphoribosyl)-imidazole-4-carboxamide <=> N-(5'-Phospho-D-1'-ribulosylformimino)-5-amino-1-(5''-phospho-D-ribosyl)-4-imidazolecarboxamide (R04640, EC 5.3.1.16). Catalysed by phosphoribosyl isomerase A: hisA (B840_08080).
Step 5: N-(5'-Phospho-D-1'-ribulosylformimino)-5-amino-1-(5''-phospho-D-ribosyl)-4-imidazolecarboxamide <=> D-erythro-1-(Imidazol-4-yl)glycerol 3-phosphate. N-(5'-Phospho-D-1'-ribulosylformimino)-5-amino-1-(5''-phospho-D-ribosyl)-4-imidazolecarboxamide + L-Glutamine <=> D-erythro-1-(Imidazol-4-yl)glycerol 3-phosphate + 1-(5'-Phosphoribosyl)-5-amino-4-imidazolecarboxamide + L-Glutamate (R04558, EC 4.3.2.10). Catalysed by imidazole glycerol-phosphate synthase subunit HisF: hisF (B840_08070); imidazole glycerol-phosphate synthase subunit HisH: hisH (B840_08085).
Step 6: D-erythro-1-(Imidazol-4-yl)glycerol 3-phosphate <=> 3-(Imidazol-4-yl)-2-oxopropyl phosphate. D-erythro-1-(Imidazol-4-yl)glycerol 3-phosphate <=> 3-(Imidazol-4-yl)-2-oxopropyl phosphate + H2O (R03457, EC 4.2.1.19). Catalysed by imidazoleglycerol-phosphate dehydratase: hisB (B840_08100).
Step 7: 3-(Imidazol-4-yl)-2-oxopropyl phosphate <=> L-Histidinol phosphate. L-Histidinol phosphate + 2-Oxoglutarate <=> 3-(Imidazol-4-yl)-2-oxopropyl phosphate + L-Glutamate (R03243, EC 2.6.1.9). Catalysed by histidinol-phosphate aminotransferase: pat (B840_00880), hisC (B840_08105).
Step 8: L-Histidinol phosphate <=> L-Histidinol. L-Histidinol phosphate + H2O <=> L-Histidinol + Orthophosphate (R03013, EC 3.1.3.15). Catalysed by histidinol-phosphatase: hisN (B840_02935).
Step 9: L-Histidinol <=> L-Histidinal. L-Histidinol + NAD+ <=> L-Histidinal + NADH + H+ (R03012, EC 1.1.1.23). Catalysed by histidinol dehydrogenase: hisD (B840_08110).
Step 10: L-Histidinal <=> L-Histidine. L-Histidinal + H2O + NAD+ <=> L-Histidine + NADH + H+ (R01163, EC 1.1.1.23). Catalysed by histidinol dehydrogenase: hisD.

[C5 isoprenoid biosynthesis, non-mevalonate pathway (module M00096, complete in this genome)]
Step 1: D-Glyceraldehyde 3-phosphate + Pyruvate <=> 1-Deoxy-D-xylulose 5-phosphate. Pyruvate + D-Glyceraldehyde 3-phosphate <=> 1-Deoxy-D-xylulose 5-phosphate + CO2 (R05636, EC 2.2.1.7). Catalysed by 1-deoxy-D-xylulose-5-phosphate synthase: dxs (B840_07175).
Step 2: 1-Deoxy-D-xylulose 5-phosphate <=> 2-C-Methyl-D-erythritol 4-phosphate. 2-C-Methyl-D-erythritol 4-phosphate + NADP+ <=> 1-Deoxy-D-xylulose 5-phosphate + NADPH + H+ (R05688, EC 1.1.1.267). Catalysed by 1-deoxy-D-xylulose-5-phosphate reductoisomerase: dxr (B840_07755).
Step 3: 2-C-Methyl-D-erythritol 4-phosphate <=> 4-(Cytidine 5'-diphospho)-2-C-methyl-D-erythritol. 2-C-Methyl-D-erythritol 4-phosphate + CTP <=> 4-(Cytidine 5'-diphospho)-2-C-methyl-D-erythritol + Diphosphate (R05633, EC 2.7.7.60). Catalysed by 2-C-methyl-D-erythritol 4-phosphate cytidylyltransferase: ispD (B840_10820).
Step 4: 4-(Cytidine 5'-diphospho)-2-C-methyl-D-erythritol <=> 2-Phospho-4-(cytidine 5'-diphospho)-2-C-methyl-D-erythritol. 4-(Cytidine 5'-diphospho)-2-C-methyl-D-erythritol + ATP <=> 2-Phospho-4-(cytidine 5'-diphospho)-2-C-methyl-D-erythritol + ADP (R05634, EC 2.7.1.148). Catalysed by 4-diphosphocytidyl-2-C-methyl-D-erythritol kinase: ispE (B840_03555).
Step 5: 2-Phospho-4-(cytidine 5'-diphospho)-2-C-methyl-D-erythritol <=> 2-C-Methyl-D-erythritol 2,4-cyclodiphosphate. 2-Phospho-4-(cytidine 5'-diphospho)-2-C-methyl-D-erythritol <=> 2-C-Methyl-D-erythritol 2,4-cyclodiphosphate + CMP (R05637, EC 4.6.1.12). Catalysed by 2-C-methyl-D-erythritol 2,4-cyclodiphosphate synthase: ispF (B840_10815).
Step 6: 2-C-Methyl-D-erythritol 2,4-cyclodiphosphate <=> 1-Hydroxy-2-methyl-2-butenyl 4-diphosphate. 2-C-Methyl-D-erythritol 2,4-cyclodiphosphate + 2 Reduced ferredoxin <=> 1-Hydroxy-2-methyl-2-butenyl 4-diphosphate + H2O + 2 Oxidized ferredoxin (R08689, EC 1.17.7.1). Catalysed by (E)-4-hydroxy-3-methylbut-2-enyl-diphosphate synthase: ispG (B840_07745). Alternatively: 1-Hydroxy-2-methyl-2-butenyl 4-diphosphate + H2O + Oxidized flavodoxin <=> 2-C-Methyl-D-erythritol 2,4-cyclodiphosphate + Reduced flavodoxin (R10859, EC 1.17.7.3). Catalysed by (E)-4-hydroxy-3-methylbut-2-enyl-diphosphate synthase: ispG.
Step 7: 1-Hydroxy-2-methyl-2-butenyl 4-diphosphate <=> Isopentenyl diphosphate. 1-Hydroxy-2-methyl-2-butenyl 4-diphosphate + 2 Reduced ferredoxin + 2 H+ <=> Isopentenyl diphosphate + 2 Oxidized ferredoxin + H2O (R05884, EC 1.17.7.4). Catalysed by 4-hydroxy-3-methylbut-2-en-1-yl diphosphate reductase: ispH (B840_04000).
Step 8: Isopentenyl diphosphate <=> Dimethylallyl diphosphate (R01123, EC 5.3.3.2). Catalysed by isopentenyl-diphosphate Delta-isomerase: idi (B840_09220).

[Shikimate pathway, phosphoenolpyruvate + erythrose-4P => chorismate (module M00022, complete in this genome)]
Step 1: Phosphoenolpyruvate + D-Erythrose 4-phosphate <=> 2-Dehydro-3-deoxy-D-arabino-heptonate 7-phosphate. Phosphoenolpyruvate + D-Erythrose 4-phosphate + H2O <=> 2-Dehydro-3-deoxy-D-arabino-heptonate 7-phosphate + Orthophosphate (R01826, EC 2.5.1.54). Catalysed by 3-deoxy-7-phosphoheptulonate synthase: aroG1 (B840_03880), aroG2 (B840_08430).
Step 2: 2-Dehydro-3-deoxy-D-arabino-heptonate 7-phosphate <=> 3-Dehydroquinate. 2-Dehydro-3-deoxy-D-arabino-heptonate 7-phosphate <=> 3-Dehydroquinate + Orthophosphate (R03083, EC 4.2.3.4). Catalysed by 3-dehydroquinate synthase: aroB (B840_06795).
Step 3: 3-Dehydroquinate <=> 3-Dehydroshikimate. 3-Dehydroquinate <=> 3-Dehydroshikimate + H2O (R03084, EC 4.2.1.10). Catalysed by 3-dehydroquinate dehydratase II: B840_06790.
Step 4: 3-Dehydroshikimate <=> Shikimate. Reaction R02413. No gene is listed for this step.
Step 5: Shikimate <=> Shikimate 3-phosphate. ATP + Shikimate <=> ADP + Shikimate 3-phosphate (R02412, EC 2.7.1.71). Catalysed by shikimate kinase: aroK (B840_06800).
Step 6: Shikimate 3-phosphate <=> 5-O-(1-Carboxyvinyl)-3-phosphoshikimate. Phosphoenolpyruvate + Shikimate 3-phosphate <=> Orthophosphate + 5-O-(1-Carboxyvinyl)-3-phosphoshikimate (R03460, EC 2.5.1.19). Catalysed by 3-phosphoshikimate 1-carboxyvinyltransferase: aroA (B840_02785).
Step 7: 5-O-(1-Carboxyvinyl)-3-phosphoshikimate <=> Chorismate. 5-O-(1-Carboxyvinyl)-3-phosphoshikimate <=> Chorismate + Orthophosphate (R01714, EC 4.2.3.5). Catalysed by chorismate synthase: aroC (B840_06805).

[Tryptophan biosynthesis, chorismate => tryptophan (module M00023, complete in this genome)]
Step 1: Chorismate <=> Anthranilate. Chorismate + Ammonia <=> Anthranilate + Pyruvate + H2O (R00985, EC 4.1.3.27). Catalysed by anthranilate synthase component I: trpE (B840_12330); anthranilate synthase component II: trpG (B840_12335). Alternatively: Chorismate + L-Glutamine <=> Anthranilate + Pyruvate + L-Glutamate (R00986, EC 4.1.3.27). Catalysed by anthranilate synthase component I: trpE; anthranilate synthase component II: trpG.
Step 2: Anthranilate <=> N-(5-Phospho-D-ribosyl)anthranilate. N-(5-Phospho-D-ribosyl)anthranilate + Diphosphate <=> Anthranilate + 5-Phospho-alpha-D-ribose 1-diphosphate (R01073, EC 2.4.2.18). Catalysed by anthranilate phosphoribosyltransferase: trpD (B840_12340).
Step 3: N-(5-Phospho-D-ribosyl)anthranilate <=> 1-(2-Carboxyphenylamino)-1-deoxy-D-ribulose 5-phosphate (R03509, EC 5.3.1.24). Catalysed by indole-3-glycerol phosphate synthase / phosphoribosylanthranilate isomerase: trpC (B840_12345); phosphoribosyl isomerase A: hisA.
Step 4: 1-(2-Carboxyphenylamino)-1-deoxy-D-ribulose 5-phosphate <=> Indoleglycerol phosphate. 1-(2-Carboxyphenylamino)-1-deoxy-D-ribulose 5-phosphate <=> Indoleglycerol phosphate + CO2 + H2O (R03508, EC 4.1.1.48). Catalysed by indole-3-glycerol phosphate synthase: trpC1 (B840_08055); indole-3-glycerol phosphate synthase / phosphoribosylanthranilate isomerase: trpC.
Step 5: Indoleglycerol phosphate <=> L-Tryptophan. L-Serine + Indoleglycerol phosphate <=> L-Tryptophan + D-Glyceraldehyde 3-phosphate + H2O (R02722, EC 4.2.1.20). Catalysed by tryptophan synthase alpha chain: trpA (B840_12355); tryptophan synthase beta chain: trpB1 (B840_10695), trpB2 (B840_12350).

[Glyoxylate cycle (module M00012, complete in this genome)]
Step 1: Acetyl-CoA + Oxaloacetate <=> Citrate. Citrate + CoA <=> Acetyl-CoA + H2O + Oxaloacetate (R00351, EC 2.3.3.1, 2.3.3.5). Catalysed by citrate synthase: gltA (B840_03190); 2-methylcitrate synthase: prpC2 (B840_02530).
Step 2: Citrate <=> cis-Aconitate. Citrate <=> cis-Aconitate + H2O (R01325, EC 4.2.1.3). Catalysed by aconitate hydratase A / 2-methylisocitrate dehydratase: acn (B840_06435).
Step 3: cis-Aconitate <=> Isocitrate. Isocitrate <=> cis-Aconitate + H2O (R01900, EC 4.2.1.3). Catalysed by aconitate hydratase A / 2-methylisocitrate dehydratase: acn.
Step 4: Isocitrate <=> Glyoxylate. Isocitrate <=> Succinate + Glyoxylate (R00479, EC 4.1.3.1). Catalysed by isocitrate/methylisocitrate lyase: aceA (B840_03625).
Step 5: Acetyl-CoA + Glyoxylate <=> (S)-Malate. (S)-Malate + CoA <=> Acetyl-CoA + H2O + Glyoxylate (R00472, EC 2.3.3.9). Catalysed by malate synthase: glcB (B840_03620).
Step 6: (S)-Malate <=> Oxaloacetate. (S)-Malate + NAD+ <=> Oxaloacetate + NADH + H+ (R00342, EC 1.1.1.37). Catalysed by malate dehydrogenase: mdh (B840_09570).

[Threonine biosynthesis, aspartate => homoserine => threonine (module M00018, complete in this genome)]
Step 1: L-Aspartate <=> 4-Phospho-L-aspartate. ATP + L-Aspartate <=> ADP + 4-Phospho-L-aspartate (R00480, EC 2.7.2.4). Catalysed by aspartate kinase: lysC (B840_01045).
Step 2: 4-Phospho-L-aspartate <=> L-Aspartate 4-semialdehyde. L-Aspartate 4-semialdehyde + Orthophosphate + NADP+ <=> 4-Phospho-L-aspartate + NADPH + H+ (R02291, EC 1.2.1.11). Catalysed by aspartate-semialdehyde dehydrogenase: asd (B840_01050).
Step 3: L-Aspartate 4-semialdehyde <=> L-Homoserine. L-Homoserine + NAD+ <=> L-Aspartate 4-semialdehyde + NADH + H+ (R01773, EC 1.1.1.3). Catalysed by homoserine dehydrogenase: hom (B840_04930). Alternatively: L-Homoserine + NADP+ <=> L-Aspartate 4-semialdehyde + NADPH + H+ (R01775, EC 1.1.1.3). Catalysed by homoserine dehydrogenase: hom.
Step 4: L-Homoserine <=> O-Phospho-L-homoserine. ATP + L-Homoserine <=> ADP + O-Phospho-L-homoserine (R01771, EC 2.7.1.39). Catalysed by homoserine kinase: thrB (B840_04935).
Step 5: O-Phospho-L-homoserine <=> L-Threonine. O-Phospho-L-homoserine + H2O <=> L-Threonine + Orthophosphate (R01466, EC 4.2.3.1). Catalysed by threonine synthase: thrC (B840_08680).

[Pantothenate biosynthesis, valine/L-aspartate => pantothenate (module M00119, complete in this genome)]
Step 1: L-Valine <=> 3-Methyl-2-oxobutanoic acid. Reaction R01214 (ilvE), as in step 5 of module M00019.
Step 2: 3-Methyl-2-oxobutanoic acid <=> 2-Dehydropantoate. 5,10-Methylenetetrahydrofolate + 3-Methyl-2-oxobutanoic acid + H2O <=> Tetrahydrofolate + 2-Dehydropantoate (R01226, EC 2.1.2.11). Catalysed by 3-methyl-2-oxobutanoate hydroxymethyltransferase: panB (B840_00615).
Step 3: 2-Dehydropantoate <=> (R)-Pantoate. (R)-Pantoate + NADP+ <=> 2-Dehydropantoate + NADPH + H+ (R02472, EC 1.1.1.169). Catalysed by 2-dehydropantoate 2-reductase: B840_04370.
Step 4: New starting compound: L-Aspartate <=> beta-Alanine. L-Aspartate <=> beta-Alanine + CO2 (R00489, EC 4.1.1.11). Catalysed by aspartate 1-decarboxylase: panD (B840_01840).
Step 5: (R)-Pantoate + beta-Alanine <=> Pantothenate. ATP + (R)-Pantoate + beta-Alanine <=> AMP + Diphosphate + Pantothenate (R02473, EC 6.3.2.1). Catalysed by pantoate--beta-alanine ligase: panC1 (B840_00610), panC2 (B840_10925).

[Leucine biosynthesis, 2-oxoisovalerate => 2-oxoisocaproate (module M00432, complete in this genome)]
Step 1: 3-Methyl-2-oxobutanoic acid + Acetyl-CoA <=> alpha-Isopropylmalate. alpha-Isopropylmalate + CoA <=> Acetyl-CoA + 3-Methyl-2-oxobutanoic acid + H2O (R01213, EC 2.3.3.13). Catalysed by 2-isopropylmalate synthase: leuA (B840_01020).
Step 2: alpha-Isopropylmalate <=> (2R,3S)-3-Isopropylmalate. alpha-Isopropylmalate <=> 2-Isopropylmaleate + H2O (R03968, EC 4.2.1.33). Catalysed by 3-isopropylmalate/(R)-2-methylmalate dehydratase large subunit: leuC (B840_05485); 3-isopropylmalate/(R)-2-methylmalate dehydratase small subunit: leuD (B840_05490). Then: (2R,3S)-3-Isopropylmalate <=> 2-Isopropylmaleate + H2O (R04001, EC 4.2.1.33). Catalysed by 3-isopropylmalate/(R)-2-methylmalate dehydratase large subunit: leuC; 3-isopropylmalate/(R)-2-methylmalate dehydratase small subunit: leuD.
Step 3: (2R,3S)-3-Isopropylmalate => 4-Methyl-2-oxopentanoate. (2R,3S)-3-Isopropylmalate + NAD+ <=> (2S)-2-Isopropyl-3-oxosuccinate + NADH + H+ (R04426, EC 1.1.1.85). Catalysed by 3-isopropylmalate dehydrogenase: leuB (B840_05380). Then: 4-Methyl-2-oxopentanoate + CO2 <=> (2S)-2-Isopropyl-3-oxosuccinate (R01652). Non-enzymatic.

[dTDP-L-Rha biosynthesis, Glc-1P => dTDP-L-Rha (module M00793, complete in this genome)]
Step 1: D-Glucose 1-phosphate <=> dTDP-glucose. dTTP + D-Glucose 1-phosphate <=> Diphosphate + dTDP-glucose (R02328, EC 2.7.7.24). Catalysed by glucose-1-phosphate thymidylyltransferase: rmlA (B840_01330).
Step 2: dTDP-glucose <=> dTDP-4-oxo-6-deoxy-D-glucose. dTDP-glucose <=> dTDP-4-oxo-6-deoxy-D-glucose + H2O (R06513, EC 4.2.1.46). Catalysed by dTDP-glucose 4,6-dehydratase: rmlB (B840_01340).
Step 3: dTDP-4-oxo-6-deoxy-D-glucose <=> dTDP-4-dehydro-beta-L-rhamnose (R06514, EC 5.1.3.13). Catalysed by dTDP-4-dehydrorhamnose 3,5-epimerase/reductase: B840_01335.
Step 4: dTDP-4-dehydro-beta-L-rhamnose <=> dTDP-L-rhamnose. dTDP-L-rhamnose + NADP+ <=> dTDP-4-dehydro-beta-L-rhamnose + NADPH + H+ (R02777, EC 1.1.1.133). Catalysed by dTDP-4-dehydrorhamnose 3,5-epimerase/reductase: B840_01335.

[C10-C20 isoprenoid biosynthesis, bacteria (module M00364, complete in this genome)]
Step 1: Dimethylallyl diphosphate + Isopentenyl diphosphate <=> Geranyl diphosphate. Dimethylallyl diphosphate + Isopentenyl diphosphate <=> Diphosphate + Geranyl diphosphate (R01658, EC 2.5.1.1). Catalysed by geranylgeranyl diphosphate synthase, type I: B840_00350, B840_08410.
Step 2: Geranyl diphosphate + Isopentenyl diphosphate <=> trans,trans-Farnesyl diphosphate. Geranyl diphosphate + Isopentenyl diphosphate <=> Diphosphate + trans,trans-Farnesyl diphosphate (R02003, EC 2.5.1.10). Catalysed by geranylgeranyl diphosphate synthase, type I: B840_00350, B840_08410.
Step 3: trans,trans-Farnesyl diphosphate + Isopentenyl diphosphate <=> Geranylgeranyl diphosphate. trans,trans-Farnesyl diphosphate + Isopentenyl diphosphate <=> Diphosphate + Geranylgeranyl diphosphate (R02061, EC 2.5.1.29). Catalysed by geranylgeranyl diphosphate synthase, type I: B840_00350, B840_08410.

[Cysteine biosynthesis, serine => cysteine (module M00021, complete in this genome)]
Step 1: L-Serine <=> O-Acetyl-L-serine. L-Serine + Acetyl-CoA <=> O-Acetyl-L-serine + CoA (R00586, EC 2.3.1.30). Catalysed by serine O-acetyltransferase: cysE (B840_10430).
Step 2: O-Acetyl-L-serine + Hydrogen sulfide <=> L-Cysteine. O-Acetyl-L-serine + Hydrogen sulfide <=> L-Cysteine + Acetate (R00897, EC 2.5.1.47). Catalysed by cysteine synthase: cysK (B840_10425).

[Heme biosynthesis, plants and bacteria, glutamate => heme (module M00121, partly present)]
Step 1: L-Glutamate <=> L-Glutamyl-tRNA(Glu). tRNA(Glu) + L-Glutamate + ATP <=> L-Glutamyl-tRNA(Glu) + Diphosphate + AMP (R05578, EC 6.1.1.17). Catalysed by glutamyl-tRNA synthetase: gluQ (B840_00950), gltX (B840_05420).
Step 2: L-Glutamyl-tRNA(Glu) <=> (S)-4-Amino-5-oxopentanoate. L-Glutamyl-tRNA(Glu) + NADPH + H+ <=> (S)-4-Amino-5-oxopentanoate + tRNA(Glu) + NADP+ (R04109, EC 1.2.1.70). Catalysed by glutamyl-tRNA reductase: hemA (B840_01535).
Step 3: (S)-4-Amino-5-oxopentanoate <=> 5-Aminolevulinate. 5-Aminolevulinate <=> (S)-4-Amino-5-oxopentanoate (R02272, EC 5.4.3.8). Catalysed by glutamate-1-semialdehyde 2,1-aminomutase: hemL (B840_01595).
Step 4: 5-Aminolevulinate <=> Porphobilinogen. 2 5-Aminolevulinate <=> Porphobilinogen + 2 H2O (R00036, EC 4.2.1.24). Catalysed by porphobilinogen synthase: hemB (B840_01555).
Step 5: Porphobilinogen <=> Hydroxymethylbilane. 4 Porphobilinogen + H2O <=> Hydroxymethylbilane + 4 Ammonia (R00084, EC 2.5.1.61). Catalysed by hydroxymethylbilane synthase: hemC (B840_01540).
Step 6: Hydroxymethylbilane <=> Uroporphyrinogen III. Hydroxymethylbilane <=> Uroporphyrinogen III + H2O (R03165, EC 4.2.1.75). Catalysed by uroporphyrinogen III methyltransferase / synthase: B840_01550.
Step 7: Uroporphyrinogen III <=> Coproporphyrinogen III. Uroporphyrinogen III <=> Coproporphyrinogen III + 4 CO2 (R03197, EC 4.1.1.37). Catalysed by uroporphyrinogen decarboxylase: hemE (B840_01580).
Step 8: Coproporphyrinogen III <=> Protoporphyrinogen IX. Reaction R03220 or R06895. No gene is listed for this step.
Step 9: Protoporphyrinogen IX <=> Protoporphyrin. Protoporphyrinogen IX + 3 Oxygen <=> Protoporphyrin + 3 Hydrogen peroxide (R03222, EC 1.3.3.4). Catalysed by protoporphyrinogen/coproporphyrinogen III oxidase: B840_01585.
Step 10: Protoporphyrin <=> Heme. Protoporphyrin + Fe2+ <=> Heme + 2 H+ (R00310, EC 4.98.1.1). Catalysed by protoporphyrin/coproporphyrin ferrochelatase: hemH (B840_06420).

[Riboflavin biosynthesis, plants and bacteria, GTP => riboflavin/FMN/FAD (module M00125, partly present)]
Step 1: GTP <=> 2,5-Diamino-6-(5-phospho-D-ribosylamino)pyrimidin-4(3H)-one. GTP + 4 H2O <=> Formate + 2,5-Diamino-6-(5-phospho-D-ribosylamino)pyrimidin-4(3H)-one + 2 Orthophosphate (R00425, EC 3.5.4.25). Catalysed by 3,4-dihydroxy 2-butanone 4-phosphate synthase / GTP cyclohydrolase II: ribBA (B840_06645).
Step 2: 2,5-Diamino-6-(5-phospho-D-ribosylamino)pyrimidin-4(3H)-one <=> 5-Amino-6-(5'-phosphoribosylamino)uracil. 2,5-Diamino-6-(5-phospho-D-ribosylamino)pyrimidin-4(3H)-one + H2O <=> 5-Amino-6-(5'-phosphoribosylamino)uracil + Ammonia (R03459, EC 3.5.4.26). Catalysed by diaminohydroxyphosphoribosylaminopyrimidine deaminase / 5-amino-6-(5-phosphoribosylamino)uracil reductase: ribD (B840_06655).
Step 3: 5-Amino-6-(5'-phosphoribosylamino)uracil <=> 5-Amino-6-(5'-phospho-D-ribitylamino)uracil. 5-Amino-6-(5'-phospho-D-ribitylamino)uracil + NADP+ <=> 5-Amino-6-(5'-phosphoribosylamino)uracil + NADPH + H+ (R03458, EC 1.1.1.193). Catalysed by diaminohydroxyphosphoribosylaminopyrimidine deaminase / 5-amino-6-(5-phosphoribosylamino)uracil reductase: ribD.
Step 4: 5-Amino-6-(5'-phospho-D-ribitylamino)uracil <=> 5-Amino-6-(1-D-ribitylamino)uracil. Reaction R07280. No gene is listed for this step.
Step 5: New starting compound: D-Ribulose 5-phosphate <=> L-3,4-Dihydroxybutan-2-one 4-phosphate. D-Ribulose 5-phosphate <=> L-3,4-Dihydroxybutan-2-one 4-phosphate + Formate (R07281, EC 4.1.99.12). Catalysed by 3,4-dihydroxy 2-butanone 4-phosphate synthase / GTP cyclohydrolase II: ribBA.
Step 6: 5-Amino-6-(1-D-ribitylamino)uracil + L-3,4-Dihydroxybutan-2-one 4-phosphate <=> 6,7-Dimethyl-8-(D-ribityl)lumazine. 5-Amino-6-(1-D-ribitylamino)uracil + L-3,4-Dihydroxybutan-2-one 4-phosphate <=> 6,7-Dimethyl-8-(D-ribityl)lumazine + 2 H2O + Orthophosphate (R04457, EC 2.5.1.78). Catalysed by 6,7-dimethyl-8-ribityllumazine synthase: ribH (B840_06640).
Step 7: 6,7-Dimethyl-8-(D-ribityl)lumazine <=> Riboflavin. 2 6,7-Dimethyl-8-(D-ribityl)lumazine <=> Riboflavin + 5-Amino-6-(1-D-ribitylamino)uracil (R00066, EC 2.5.1.9). Catalysed by riboflavin synthase: ribE (B840_06650).
Step 8: Riboflavin <=> FMN. ATP + Riboflavin <=> ADP + FMN (R00549, EC 2.7.1.26). Catalysed by riboflavin kinase / FMN adenylyltransferase: ribF (B840_07600).
Step 9: FMN <=> FAD. ATP + FMN <=> Diphosphate + FAD (R00161, EC 2.7.7.2). Catalysed by riboflavin kinase / FMN adenylyltransferase: ribF.

[Menaquinone biosynthesis, chorismate (+ polyprenyl-PP) => menaquinol (module M00116, partly present)]
Step 1: Chorismate <=> Isochorismate (R01717, EC 5.4.4.2). Catalysed by isochorismate synthase: menF (B840_05410).
Step 2: Isochorismate <=> 2-Succinyl-5-enolpyruvyl-6-hydroxy-3-cyclohexene-1-carboxylate. Isochorismate + 2-Oxoglutarate <=> 2-Succinyl-5-enolpyruvyl-6-hydroxy-3-cyclohexene-1-carboxylate + CO2 (R08165, EC 2.2.1.9). Catalysed by 2-succinyl-5-enolpyruvyl-6-hydroxy-3-cyclohexene-1-carboxylate synthase: menD (B840_01685).
Step 3: 2-Succinyl-5-enolpyruvyl-6-hydroxy-3-cyclohexene-1-carboxylate <=> (1R,6R)-6-Hydroxy-2-succinylcyclohexa-2,4-diene-1-carboxylate. Reaction R08166. No gene is listed for this step.
Step 4: (1R,6R)-6-Hydroxy-2-succinylcyclohexa-2,4-diene-1-carboxylate <=> 2-Succinylbenzoate. 2-Succinylbenzoate + H2O <=> (1R,6R)-6-Hydroxy-2-succinylcyclohexa-2,4-diene-1-carboxylate (R04031, EC 4.2.1.113). Catalysed by o-succinylbenzoate synthase: menC (B840_01675).
Step 5: 2-Succinylbenzoate <=> 2-Succinylbenzoyl-CoA. ATP + 2-Succinylbenzoate + CoA <=> AMP + Diphosphate + 2-Succinylbenzoyl-CoA (R04030, EC 6.2.1.26). Catalysed by o-succinylbenzoate---CoA ligase: menE (B840_01655).
Step 6: 2-Succinylbenzoyl-CoA <=> 1,4-Dihydroxy-2-naphthoyl-CoA. 2-Succinylbenzoyl-CoA <=> 1,4-Dihydroxy-2-naphthoyl-CoA + H2O (R07263, EC 4.1.3.36). Catalysed by naphthoate synthase: menB (B840_01665).
Step 7: 1,4-Dihydroxy-2-naphthoyl-CoA <=> 1,4-Dihydroxy-2-naphthoate. 1,4-Dihydroxy-2-naphthoyl-CoA + H2O <=> 1,4-Dihydroxy-2-naphthoate + CoA (R07262, EC 3.1.2.28). Catalysed by 1,4-dihydroxy-2-naphthoyl-CoA hydrolase: B840_06100.
Step 8: 1,4-Dihydroxy-2-naphthoate + all-trans-Polyprenyl diphosphate <=> Demethylmenaquinol. all-trans-Polyprenyl diphosphate + 1,4-Dihydroxy-2-naphthoate <=> Demethylmenaquinol + Diphosphate + CO2 (R10757, EC 2.5.1.74). Catalysed by 1,4-dihydroxy-2-naphthoate polyprenyltransferase: menA (B840_01645).
Step 9: Demethylmenaquinol <=> Menaquinol. Demethylmenaquinol + S-Adenosyl-L-methionine <=> Menaquinol + S-Adenosyl-L-homocysteine (R09736, EC 2.1.1.163). Catalysed by demethylmenaquinone methyltransferase / 2-methoxy-6-polyprenyl-1,4-benzoquinol methylase: ubiE (B840_01700).

[Lysine biosynthesis, DAP aminotransferase pathway, aspartate => lysine (module M00527, partly present)]
Step 1: L-Aspartate <=> 4-Phospho-L-aspartate. Reaction R00480 (lysC), as in step 1 of module M00018.
Step 2: 4-Phospho-L-aspartate <=> L-Aspartate 4-semialdehyde. Reaction R02291 (asd), as in step 2 of module M00018.
Step 3: L-Aspartate 4-semialdehyde <=> (2S,4S)-4-Hydroxy-2,3,4,5-tetrahydrodipicolinate. L-Aspartate 4-semialdehyde + Pyruvate <=> (2S,4S)-4-Hydroxy-2,3,4,5-tetrahydrodipicolinate + H2O (R10147, EC 4.3.3.7). Catalysed by 4-hydroxy-tetrahydrodipicolinate synthase: dapA (B840_07555).
Step 4: (2S,4S)-4-Hydroxy-2,3,4,5-tetrahydrodipicolinate <=> 2,3,4,5-Tetrahydrodipicolinate. 2,3,4,5-Tetrahydrodipicolinate + NAD+ + H2O <=> (2S,4S)-4-Hydroxy-2,3,4,5-tetrahydrodipicolinate + NADH + H+ (R04198, EC 1.17.1.8). Catalysed by 4-hydroxy-tetrahydrodipicolinate reductase: dapB (B840_07565). Alternatively: 2,3,4,5-Tetrahydrodipicolinate + NADP+ + H2O <=> (2S,4S)-4-Hydroxy-2,3,4,5-tetrahydrodipicolinate + NADPH + H+ (R04199, EC 1.17.1.8). Catalysed by 4-hydroxy-tetrahydrodipicolinate reductase: dapB.
Step 5: 2,3,4,5-Tetrahydrodipicolinate <=> LL-2,6-Diaminoheptanedioate. Reaction R07613. No gene is listed for this step.
Step 6: LL-2,6-Diaminoheptanedioate <=> meso-2,6-Diaminoheptanedioate (R02735, EC 5.1.1.7). Catalysed by diaminopimelate epimerase: dapF (B840_07410).
Step 7: meso-2,6-Diaminoheptanedioate <=> L-Lysine. meso-2,6-Diaminoheptanedioate <=> L-Lysine + CO2 (R00451, EC 4.1.1.20). Catalysed by diaminopimelate decarboxylase: lysA (B840_04920), B840_05470.

[Trehalose biosynthesis, D-glucose-1P => trehalose (module M00565, partly present)]
Step 1: D-Glucose 1-phosphate <=> ADP-glucose. ATP + D-Glucose 1-phosphate <=> Diphosphate + ADP-glucose (R00948, EC 2.7.7.27). Catalysed by glucose-1-phosphate adenylyltransferase: glgC (B840_04570), B840_11275.
Step 2: ADP-glucose <=> Amylose. Reaction R02421. No gene is listed for this step.
Step 3: Amylose <=> Starch (R02110, EC 2.4.1.18). Catalysed by 1,4-alpha-glucan branching enzyme: glgB (B840_05130).
Step 4: Starch <=> Maltodextrin. Starch + n H2O <=> (n+1) Maltodextrin (R11261, EC 3.2.1.68). Catalysed by isoamylase: glgX (B840_08140).
Step 5: Maltodextrin <=> 1-alpha-D-[(1->4)-alpha-D-Glucosyl](n-1)-alpha-D-glucopyranoside (R01824, EC 5.4.99.15). Catalysed by (1->4)-alpha-D-glucan 1-alpha-D-glucosylmutase: treY (B840_08160).
Step 6: 1-alpha-D-[(1->4)-alpha-D-Glucosyl](n-1)-alpha-D-glucopyranoside <=> alpha,alpha-Trehalose. 1-alpha-D-[(1->4)-alpha-D-Glucosyl](n-1)-alpha-D-glucopyranoside + H2O <=> alpha,alpha-Trehalose + Maltodextrin (R11256, EC 3.2.1.141). Catalysed by maltooligosyltrehalose trehalohydrolase: treZ (B840_08195).

[Ornithine-ammonia cycle (module M00978, partly present)]
Step 1: Ammonia <=> L-Glutamine. ATP + L-Glutamate + Ammonia <=> ADP + Orthophosphate + L-Glutamine (R00253, EC 6.3.1.2). Catalysed by glutamine synthetase: glnA1 (B840_08585), glnA2 (B840_08630), glnA3 (B840_08710).
Step 2: L-Glutamine <=> Carbamoyl phosphate. 2 ATP + L-Glutamine + HCO3- + H2O <=> 2 ADP + Orthophosphate + L-Glutamate + Carbamoyl phosphate (R00575, EC 6.3.5.5). Catalysed by carbamoyl-phosphate synthase large subunit: carB (B840_06730); carbamoyl-phosphate synthase small subunit: carA (B840_06735).
Step 3: Carbamoyl phosphate <=> L-Citrulline. Carbamoyl phosphate + L-Ornithine <=> Orthophosphate + L-Citrulline (R01398, EC 2.1.3.3). Catalysed by ornithine carbamoyltransferase: argF (B840_05815).
Step 4: L-Citrulline <=> N-(L-Arginino)succinate. ATP + L-Citrulline + L-Aspartate <=> AMP + Diphosphate + N-(L-Arginino)succinate (R01954, EC 6.3.4.5). Catalysed by argininosuccinate synthase: argG (B840_05825).
Step 5: N-(L-Arginino)succinate <=> L-Arginine. N-(L-Arginino)succinate <=> Fumarate + L-Arginine (R01086, EC 4.3.2.1). Catalysed by argininosuccinate lyase: argH (B840_05830).
Step 6: L-Arginine <=> CO2 + Ammonia. Reaction R13308. No gene is listed for this step.

[Phenylalanine biosynthesis, chorismate => phenylpyruvate => phenylalanine (module M00024, partly present)]
Step 1: Chorismate <=> Prephenate (R01715, EC 5.4.99.5). Catalysed by chorismate mutase: B840_03315.
Step 2: Prephenate <=> Phenylpyruvate. Prephenate <=> Phenylpyruvate + H2O + CO2 (R01373, EC 4.2.1.51). Catalysed by prephenate dehydratase: pheA (B840_11750).
Step 3: Phenylpyruvate <=> L-Phenylalanine. L-Phenylalanine + 2-Oxoglutarate <=> Phenylpyruvate + L-Glutamate (R00694, EC 2.6.1.9). Catalysed by histidinol-phosphate aminotransferase: pat, hisC.

[Further reactions]
* Geranylgeranyl diphosphate <=> Prephytoene diphosphate. 2 Geranylgeranyl diphosphate <=> Diphosphate + Prephytoene diphosphate (R02065, EC 2.5.1.32). Catalysed by 15-cis-phytoene synthase: crtB (B840_00355).
* Prephytoene diphosphate <=> 15-cis-Phytoene. Prephytoene diphosphate <=> Diphosphate + 15-cis-Phytoene (R04218, EC 2.5.1.32). Catalysed by 15-cis-phytoene synthase: crtB.
* Acetyl-CoA <=> Acetoacetyl-CoA. 2 Acetyl-CoA <=> CoA + Acetoacetyl-CoA (R00238, EC 2.3.1.9). Catalysed by acetyl-CoA C-acetyltransferase: phbA (B840_09615).
* 2-Phosphoglycolate <=> Glycolate. 2-Phosphoglycolate + H2O <=> Glycolate + Orthophosphate (R01334, EC 3.1.3.18). Catalysed by phosphoglycolate phosphatase: nt5e (B840_08765).
* Hydrogen peroxide <=> Oxygen. 2 Hydrogen peroxide <=> Oxygen + 2 H2O (R00009, EC 1.11.1.6). Catalysed by catalase: katA (B840_01060), katE (B840_09375).
* Glycine <=> L-Serine. 5,10-Methylenetetrahydrofolate + Glycine + H2O <=> Tetrahydrofolate + L-Serine (R00945, EC 2.1.2.1). Catalysed by glycine hydroxymethyltransferase: glyA (B840_03900).
* Glycine <=> Ammonia. Glycine + Tetrahydrofolate + NAD+ <=> 5,10-Methylenetetrahydrofolate + Ammonia + CO2 + NADH + H+ (R01221, EC 1.4.1.27). Catalysed by glycine cleavage system P protein (glycine dehydrogenase): gcvP (B840_08545); dihydrolipoyl dehydrogenase: lpd (B840_01370); glycine cleavage system T protein (aminomethyltransferase): gcvT (B840_08550); glycine cleavage system H protein: gcvH (B840_08555).
* 2-Methoxy-6-all-trans-polyprenyl-1,4-benzoquinol <=> 5-Methoxy-2-methyl-3-(all-trans-polyprenyl)benzene-1,4-diol. S-Adenosyl-L-methionine + 2-Methoxy-6-all-trans-polyprenyl-1,4-benzoquinol <=> S-Adenosyl-L-homocysteine + 5-Methoxy-2-methyl-3-(all-trans-polyprenyl)benzene-1,4-diol (R09737, EC 2.1.1.201). Catalysed by demethylmenaquinone methyltransferase / 2-methoxy-6-polyprenyl-1,4-benzoquinol methylase: ubiE.
* D-Fructose 6-phosphate <=> D-Mannose 6-phosphate. D-Mannose 6-phosphate <=> D-Fructose 6-phosphate (R00772, EC 5.3.1.8). Catalysed by mannose-6-phosphate isomerase: manA (B840_02705).
* D-Mannose 6-phosphate <=> D-Mannose 1-phosphate (R01818, EC 5.4.2.8). Catalysed by phosphomannomutase: pmmA (B840_02695), pmmB (B840_07920).
* D-Mannose 1-phosphate <=> GDP-mannose. GTP + D-Mannose 1-phosphate <=> Diphosphate + GDP-mannose (R00885, EC 2.7.7.13). Catalysed by mannose-1-phosphate guanylyltransferase: B840_02675.
* Uroporphyrinogen III <=> Precorrin 2. 2 S-Adenosyl-L-methionine + Uroporphyrinogen III <=> 2 S-Adenosyl-L-homocysteine + Precorrin 2 (R03194, EC 2.1.1.107). Catalysed by uroporphyrin-III C-methyltransferase: B840_07695; uroporphyrinogen III methyltransferase / synthase: B840_01550.
* Anthraniloyl-CoA <=> 2-Methylquinolin-4-ol. Anthraniloyl-CoA + 2 Malonyl-CoA <=> 2-Methylquinolin-4-ol + 3 CO2 + 3 CoA (R12049, EC 2.3.1.-). Catalysed by acyl carrier protein: B840_08825.
* Indoleglycerol phosphate <=> Indole. Indoleglycerol phosphate <=> Indole + D-Glyceraldehyde 3-phosphate (R02340, EC 4.2.1.20). Catalysed by tryptophan synthase alpha chain: trpA; tryptophan synthase beta chain: trpB1, trpB2.
* L-Methionine <=> S-Adenosyl-L-methionine. Orthophosphate + Diphosphate + S-Adenosyl-L-methionine <=> ATP + L-Methionine + H2O (R00177, EC 2.5.1.6). Catalysed by S-adenosylmethionine synthetase: metK (B840_06700).
* O-Phospho-L-serine <=> N-[(2S)-2-Amino-2-carboxyethyl]-L-glutamate. O-Phospho-L-serine + L-Glutamate <=> N-[(2S)-2-Amino-2-carboxyethyl]-L-glutamate + Orthophosphate (R11705, EC 2.5.1.140). Catalysed by N-(2-amino-2-carboxyethyl)-L-glutamate synthase: B840_05465.
* Fe-coproporphyrin III <=> Heme. Fe-coproporphyrin III + 2 S-Adenosyl-L-methionine <=> Heme + 2 CO2 + 2 5'-Deoxyadenosine + 2 L-Methionine (R12002, EC 1.3.98.6). Catalysed by AdoMet-dependent heme synthase: B840_07940.
* Fe-coproporphyrin III <=> Heme. Fe-coproporphyrin III + 2 Hydrogen peroxide <=> Heme + 2 CO2 + 4 H2O (R11522, EC 1.3.98.5). Catalysed by hydrogen peroxide-dependent heme synthase: B840_07155.
* L-Arogenate <=> L-Phenylalanine. L-Arogenate <=> L-Phenylalanine + H2O + CO2 (R00691, EC 4.2.1.51). Catalysed by prephenate dehydratase: pheA.
* trans,trans-Farnesyl diphosphate <=> di-trans,poly-cis-Undecaprenyl diphosphate. trans,trans-Farnesyl diphosphate + 8 Isopentenyl diphosphate <=> di-trans,poly-cis-Undecaprenyl diphosphate + 8 Diphosphate (R06447, EC 2.5.1.31). Catalysed by undecaprenyl diphosphate synthase: uppS2 (B840_09115).
* Acetyl-CoA <=> Malonyl-CoA. ATP + Acetyl-CoA + HCO3- <=> ADP + Orthophosphate + Malonyl-CoA (R00742, EC 6.4.1.2). Catalysed by acetyl-CoA/propionyl-CoA/long-chain acyl-CoA carboxylase, biotin carboxylase, biotin carboxyl carrier protein: bccA2 (B840_02545), bccA1 (B840_04685).
* cis-beta-D-Glucosyl-2-hydroxycinnamate <=> cis-2-Hydroxycinnamate. cis-beta-D-Glucosyl-2-hydroxycinnamate + H2O <=> cis-2-Hydroxycinnamate + D-Glucose (R04998, EC 3.2.1.21). Catalysed by beta-glucosidase: B840_05605.
* Acetaldehyde <=> Acetate. Acetaldehyde + NADP+ + H2O <=> Acetate + NADPH + H+ (R00711, EC 1.2.1.-). Catalysed by aldehyde dehydrogenase: thcA (B840_11350).
* Malonyl-CoA <=> Dodecanoyl-[acyl-carrier protein]. Malonyl-CoA + Acetyl-CoA <=> Dodecanoyl-[acyl-carrier protein] (R11671). Catalysed by 3-oxoacyl-[acyl-carrier protein] reductase: fabG2 (B840_10070).
* Pyruvate <=> Phosphoenolpyruvate. ATP + Pyruvate + H2O <=> AMP + Phosphoenolpyruvate + Orthophosphate (R00199, EC 2.7.9.2). Catalysed by pyruvate, water dikinase: ppsA (B840_04670).
